Valine, leucine and isoleucine degradation in Clostridium sp. SY8519
Subsystem of KBase model GCF_000270305.1, a genome-scale metabolic model of Clostridium sp. SY8519. It holds 7 reactions and 13 genes.
The model file names no subsystems; reactions are grouped by the subsystem or pathway that their identifiers have in BiGG, VMH, KEGG or MetaCyc, so a group may be only a fragment of its pathway.

1. (2S,3S)-3-hydroxy-2-methylbutanoyl-CoA:NAD+ oxidoreductase, EC 1.1.1.178, 1.1.1.35
   NAD + 2-methyl-3-hydroxy-butyryl-CoA <-> NADH + H+ + 2-Methylacetoacetyl-CoA  (cytosol)
   Genes: CXIVA_RS04790 and CXIVA_RS08520 and CXIVA_RS05460 and CXIVA_RS03495

2. acetyl-CoA:propanoyl-CoA 2-C-acetyltransferase, EC 2.3.1.16, 2.3.1.9
   Acetyl-CoA + Propionyl-CoA <-> CoA + 2-Methylacetoacetyl-CoA  (cytosol)
   Genes: CXIVA_RS05455 and CXIVA_RS08515 and CXIVA_RS03500 and CXIVA_RS05430 and CXIVA_RS07405 and CXIVA_RS07295

3. L-Isoleucine:2-oxoglutarate aminotransferase, EC 2.6.1.42
   2-Oxoglutarate + L-Isoleucine <-> L-Glutamate + 3MOP  (cytosol)
   Genes: CXIVA_RS08385

4. L-Valine:2-oxoglutarate aminotransferase, EC 2.6.1.42, 2.6.1.6
   2-Oxoglutarate + L-Valine <-> L-Glutamate + 3-Methyl-2-oxobutanoate  (cytosol)
   Genes: CXIVA_RS08385

5. L-Leucine:2-oxoglutarate aminotransferase, EC 2.6.1.42, 2.6.1.6, 2.6.1.67
   2-Oxoglutarate + L-Leucine <-> L-Glutamate + 4MOP  (cytosol)
   Genes: CXIVA_RS08385

6. (S)-3-Hydroxyisobutyryl-CoA hydro-lyase, EC 4.2.1.17
   H2O + Methacrylyl-CoA <-> (S)-3-Hydroxyisobutyryl-CoA  (cytosol)
   Genes: CXIVA_RS03550 and CXIVA_RS03545

7. (2S,3S)-3-Hydroxy-2-methylbutanoyl-CoA hydro-liase, EC 4.2.1.17
   2-methyl-3-hydroxy-butyryl-CoA <-> H2O + Tiglyl-CoA  (cytosol)
   Genes: CXIVA_RS03550 and CXIVA_RS03545